B22L (wtscott31/megasphaera-mjr8396c-gem): L-glutamine degradation I
Organism: an organism or community that the file does not name
4 reactions and 2 genes.

reaction | equation | compartment | EC | gene rule | PMID
L-Glutamine amidohydrolase | H2O + L-Glutamine => L-Glutamate + NH3 | cytosol | 3.5.1.38, 3.5.1.2 | NZ_CP007443_1_1194 or NZ_CP007443_1_45 | -
L-Asparagine amidohydrolase | H2O + L-Asparagine => NH3 + L-Aspartate | cytosol | 3.5.1.38, 3.5.1.2 | NZ_CP007443_1_1194 or NZ_CP007443_1_45 | -
L-Aspartate ammonia-lyase | L-Aspartate => NH3 + Fumarate | cytosol | 3.5.1.38, 3.5.1.2 | NZ_CP007443_1_1194 or NZ_CP007443_1_45 | -
D-Glutamine amidohydrolase | H2O + D-Glutamine => NH3 + D-Glutamate | cytosol | 3.5.1.38, 3.5.1.2 | NZ_CP007443_1_1194 or NZ_CP007443_1_45 | -